# Ethylbenzene degradation - Variovorax sp. PAMC26660
KEGG pathway vaz00642
Organism: Variovorax sp. PAMC26660 (Prokaryotes > Bacteria > Betaproteobacteria > Variovorax)
Genes are placed on KEGG's reference pathway by orthology. The organism may not use every step.
Only part of this genome's gene assignments is listed here.
Class: Metabolism > Xenobiotics biodegradation and metabolism

## Reactions
  Ethylbenzene => Styrene. Ethylbenzene <=> Styrene + 2 H+ (R05424, EC 1.14.12.12). Catalysed by naphthalene 1,2-dioxygenase ferredoxin reductase component: H7F35_31275.
  Ethylbenzene => (S)-1-Phenylethanol. Ethylbenzene + Oxygen + NADH + H+ <=> (S)-1-Phenylethanol + NAD+ + H2O (R05425, EC 1.14.12.12). Catalysed by naphthalene 1,2-dioxygenase ferredoxin reductase component: H7F35_31275.
  Acetophenone => 2-Hydroxyacetophenone. 2 Acetophenone + Oxygen <=> 2 2-Hydroxyacetophenone (R05427, EC 1.14.12.12). Catalysed by naphthalene 1,2-dioxygenase ferredoxin reductase component: H7F35_31275.
  Benzoylacetyl-CoA => Acetyl-CoA + Benzoyl-CoA. Benzoylacetyl-CoA + CoA <=> Benzoyl-CoA + Acetyl-CoA (R05506, EC 2.3.1.16). Catalysed by acetyl-CoA acyltransferase: H7F35_07585, H7F35_14795, H7F35_16135, H7F35_16340, H7F35_23725, H7F35_30320.
  (S)-1-Phenylethanol => Acetophenone. (S)-1-Phenylethanol + Oxygen + NADH + H+ <=> Acetophenone + NAD+ + 2 H2O (R05426, EC 1.14.12.12). Catalysed by naphthalene 1,2-dioxygenase ferredoxin reductase component: H7F35_31275.
